AGORA2 Staphylococcus aureus KT 314250: Fructose and mannose metabolism
Organism: Staphylococcus aureus KT 314250
6 reactions and 6 genes.

- D-Fructose 1-phosphate <-> Dihydroxyacetone phosphate + D-Glyceraldehyde in the cytosol. D-Fructose 1-Phosphate D-Glyceraldehyde-3-Phosphate-Lyase (EC 4.1.2.13), encoded by C429_RS15085. Rhea 30854; KEGG R02568; MetaNetX MNXR99460.
- ATP + D-Mannose -> ADP + proton + D-Mannose 6-phosphate in the cytosol. Hexokinase (D-Mannose:ATP) (EC 2.7.1.1, 2.7.1.7), no gene assigned. Rhea 11031; KEGG R01326; MetaNetX MNXR95795.
- D-Mannose 6-phosphate <-> D-Fructose 6-phosphate in the cytosol. Mannose-6-Phosphate Isomerase (EC 5.3.1.8), encoded by C429_RS08685 or C429_RS07785. KEGG R01819; MetaNetX MNXR101382.
- D-Mannitol 1-phosphate + Nicotinamide adenine dinucleotide <-> D-Fructose 6-phosphate + proton + Nicotinamide adenine dinucleotide - reduced in the cytosol. mannitol-1-phosphate 5-dehydrogenase (EC 1.1.1.17), encoded by C429_RS07730. MetaNetX MNXR83262.
- D-Mannose 1-phosphate <-> D-Mannose 6-phosphate in the cytosol. Phosphomannomutase (EC 5.4.2.8), encoded by C429_RS10030. Rhea 11143; KEGG R01818; MetaNetX MNXR101729.
- ATP + D-Fructose -> ADP + D-Fructose 6-phosphate + proton in the cytosol. Hexokinase (D-Fructose:ATP) (EC 2.7.1.1, 2.7.1.4), encoded by C429_RS11695. KEGG R00867; MetaNetX MNXR100614.

Genes: C429_RS15085, C429_RS11695, C429_RS07730, C429_RS08685, C429_RS07785, C429_RS10030